One subsystem of SRR9220737.asm1 (Gibbons-Lab/2021_microbiome_course_data), a genome-scale metabolic model of an organism or community that the file does not name: 24 reactions.
The model file names no subsystems; reactions are grouped by the subsystem or pathway that their identifiers have in BiGG, VMH, KEGG or MetaCyc, so a group may be only a fragment of its pathway.

- 1,4-alpha-D-glucan [extracellular space] => 1,4-alpha-D-glucan [periplasm]. 1,4-alpha-D-glucan transport via diffusion (extracellular to periplasm) irreversible (EC 2.4.1.161), no gene assigned.
- 2,5-diketo-D-gluconate [extracellular space] <=> 2,5-diketo-D-gluconate [periplasm]. 2 5 diketo D gluconate transport via diffusion  extracellular to periplasm, no gene assigned.
- 2-Dehydro-D-gluconate [extracellular space] <=> 2-Dehydro-D-gluconate [periplasm]. Ketogluconate transport via diffusion  extracellular to periplasm, no gene assigned.
- 3-Oxoadipate [extracellular space] <=> 3-Oxoadipate [periplasm]. 3OXOADPt LPAREN ex RPAREN, no gene assigned.
- 3,4-Dihydroxybenzoate [extracellular space] <=> 3,4-Dihydroxybenzoate [periplasm]. Protocatechuate outher membrane transport, no gene assigned.
- 4-Hydroxybenzoate [extracellular space] <=> 4-Hydroxybenzoate [periplasm]. 4-Hydroxybenzoate transport (extracellular), no gene assigned.
- 4 Oxopentanoate [extracellular space] <=> 4 Oxopentanoate [periplasm]. 4 Oxopentanoate transport via diffusion, no gene assigned.
- Adenosine [extracellular space] <=> Adenosine [periplasm]. Adenosine transport via diffusion (extracellular to periplasm), no gene assigned.
- Benzyl alcohol [periplasm] <=> Benzyl alcohol [extracellular space]. Benzyl alcohol transport via diffusion (extraorganism to periplasm), no gene assigned.
- Carbon monoxide [extracellular space] <=> Carbon monoxide [periplasm]. Co transport via diffusion (extracellular to periplasm), spontaneous (no gene).
- Creatine cytosol [extracellular space] <=> Creatine cytosol [periplasm]. Creatine transport via diffusion  extracellular to periplasm, no gene assigned.
- Creatinine [extracellular space] <=> Creatinine [periplasm]. Creatinine transport via diffusion  extracellular to periplasm, no gene assigned.
- Fe(III)dicitrate [extracellular space] + H+ [periplasm] => Fe(III)dicitrate [periplasm] + H+ [cytosol]. Ferric-dicitrate transport via ton system (extracellular), no gene assigned.
- Fe-enterobactin [extracellular space] + H+ [periplasm] => Fe-enterobactin [periplasm] + H+ [cytosol]. Fe-enterobactin transport via ton system (extracellular), no gene assigned.
- Glutarate [extracellular space] <=> Glutarate [periplasm]. Glutarate transport via diffusion  extracellular to periplasm, no gene assigned.
- Bicarbonate [extracellular space] <=> Bicarbonate [periplasm]. Bicarbonate transport via diffusion (extracellular to periplasm), no gene assigned.
- Maltose [extracellular space] => Maltose [periplasm]. MaltoseMaltotriose transport via diffusion (extracellular to periplasm) irreversible, no gene assigned.
- Phenylethyl alcohol [extracellular space] <=> Phenylethyl alcohol [periplasm]. Phenylethanol transport difusion, no gene assigned.
- 3 Hydroxy 4Z decenic acid [periplasm] <=> 3 Hydroxy 4Z decenic acid [extracellular space]. R 3 Hydroxy acid transport diffusion C101  extracellular to periplasm, no gene assigned.
- 3 Hydroxypentanoic acid [periplasm] <=> 3 Hydroxypentanoic acid [extracellular space]. R 3 Hydroxy acid transport diffusion C50  extracellular to periplasm, no gene assigned.
- 3 hydroxyoctanoic acid [periplasm] <=> 3 hydroxyoctanoic acid [extracellular space]. R 3 Hydroxy acid transport diffusion C80  extracellular to periplasm, no gene assigned.
- H+ [periplasm] + Salmochelin-S4-Fe-III [extracellular space] => H+ [cytosol] + Salmochelin-S4-Fe-III [periplasm]. Salmochelin S4 Fe III transport via ton system extracellular, no gene assigned.
- 2 4 6 Trinitrotoluene [extracellular space] => 2 4 6 Trinitrotoluene [periplasm]. Trinitrotoluene transport via diffusion  extracellular to periplasm  irreversible, no gene assigned.
- Uridine [extracellular space] <=> Uridine [periplasm]. Uridine transport via diffusion (extracellular to periplasm), no gene assigned.

Subsystem: Transport, Outer Membrane